Amino acids and related molecules in Pseudomonas aeruginosa PAO1
Subsystem of Model Exported from COBRA Toolbox (medeirosfilho1/Integration-paeruginosa), a genome-scale metabolic model of Pseudomonas aeruginosa PAO1. It holds 5 reactions and 4 genes.
The model file names no subsystems; reactions are grouped by the subsystem or pathway that their identifiers have in BiGG, VMH, KEGG or MetaCyc, so a group may be only a fragment of its pathway.

- (R)-2,3-Dihydroxy-3-methylpentanoate → R 2 Oxo 3 methylpentanoate C6H9O3 + H2O in the cytoplasm. Dihydroxy acid dehydratase  2 3 dihydroxy 3 methylpentanoate, encoded by ilvD [PA0353].
- R 2 Oxo 3 methylpentanoate C6H9O3 + H+ + NADH + Ammonium → H2O + L-Isoleucine + NAD+ in the cytoplasm. Isoleucine dehydrogenase (EC 1.4.1.20, 1.4.1.9), encoded by ldh [PA3418].
- H2O + L-Isoleucine + NAD+ → R 2 Oxo 3 methylpentanoate C6H9O3 + H+ + NADH + Ammonium in the cytoplasm. Isoleucine dehydrogenase (EC 1.4.1.20, 1.4.1.9), encoded by ldh [PA3418].
- 1 2 dihydroxy 3 keto 5 methylthiopentene C6H8O3S + O2 → 3 Methylthiopropionate C4H7O2S + Carbon monoxide + Formate in the cytoplasm. 1 2 dihydroxy 3 keto 5 methylthiopentene dioxygenase  3 methylthiopropionate, encoded by PA1684.
- N Formyl L methionine C6H10NO3S + H2O → Formate + L-Methionine in the cytoplasm. Formylmethionine deformylase (EC 3.5.1.31), encoded by PA1122.

Genes: ilvD, PA1684, PA1122, ldh